Cardiolipin Biosynthesis CL(i-15:0/i-17:0/i-22:0/i-24:0) (PW550204)

Organism: Mus musculus
Category: Metabolic
Propagated by homology from PW478334

Description:
Cardiolipin (CL) is an important component of the inner mitochondrial membrane where it constitutes about 20% of the total lipid composition. It is essential for the optimal function of numerous enzymes that are involved in mitochondrial energy metabolism (Wikipedia). Cardiolipin biosynthesis occurs mainly in the mitochondria, but there also exists an alternative synthesis route for CDP-diacylglycerol that takes place in the endoplasmic reticulum. This second route may supplement this pathway. All membrane-localized enzymes are coloured dark green in the image. First, dihydroxyacetone phosphate (or glycerone phosphate) from glycolysis is used by the cytosolic enzyme glycerol-3-phosphate dehydrogenase [NAD(+)] to synthesize sn-glycerol 3-phosphate. Second, the mitochondrial outer membrane enzyme glycerol-3-phosphate acyltransferase esterifies an acyl-group to the sn-1 position of sn-glycerol 3-phosphate to form 1-acyl-sn-glycerol 3-phosphate (lysophosphatidic acid or LPA). Third, the enzyme 1-acyl-sn-glycerol-3-phosphate acyltransferase converts LPA into phosphatidic acid (PA or 1,2-diacyl-sn-glycerol 3-phosphate) by esterifying an acyl-group to the sn-2 position of the glycerol backbone. PA is then transferred to the inner mitochondrial membrane to continue cardiolipin synthesis. Fourth, magnesium-dependent phosphatidate cytidylyltransferase catalyzes the conversion of PA into CDP-diacylglycerol. Fifth, CDP-diacylglycerol--glycerol-3-phosphate 3-phosphatidyltransferase synthesizes phosphatidylglycerophosphate (PGP). Sixth, phosphatidylglycerophosphatase and protein-tyrosine phosphatase dephosphorylates PGP to form phosphatidylglycerol (PG). Last, cardiolipin synthase catalyzes the synthesis of cardiolipin by transferring a phosphatidyl group from a second CDP-diacylglycerol to PG. It requires a divalent metal cation cofactor.

Reactions among these elements:
1. Dihydroxyacetone phosphate + NADH => Glycerol 3-phosphate + NAD; catalyst: Glycerol-3-phosphate dehydrogenase [NAD(+)], cytoplasmic (Gpd1)
2. Isopentadecanoyl-CoA + Glycerol 3-phosphate => Coenzyme A + LysoPA(i-15:0/0:0); catalyst: Glycerol-3-phosphate acyltransferase

Proteins:
Glycerol-3-phosphate dehydrogenase [NAD(+)], cytoplasmic (Gpd1, P13707); Glycerol-3-phosphate dehydrogenase [NAD(+)], cytoplasmic (Gpd1, Q5DTS5); 1-Acyl-sn-glycerol-3-phosphate acyltransferase epsilon (Agpat5, Q9D1E8); 1-acyl-sn-glycerol-3-phosphate acyltransferase epsilon (Agpat5, Q8CGN6); Phosphatidate cytidylyltransferase 2 (Cds2, Q99L43); Phosphatidate cytidylyltransferase 2 (Cds2, Q6NSU1); CDP-diacylglycerol--glycerol-3-phosphate 3-phosphatidyltransferase, mitochondrial (Pgs1, Q8BHF7); CDP-diacylglycerol--glycerol-3-phosphate 3-phosphatidyltransferase, mitochondrial (Pgs1, Q8R4R7); Phosphatidylglycerophosphatase and protein-tyrosine phosphatase 1 (Ptpmt1, Q66GT5); Phosphatidylglycerophosphatase and protein-tyrosine phosphatase 1 (Ptpmt1, Q9D622); Glycerol-3-phosphate acyltransferase; Cardiolipin synthase

Genes in the diagram:
Gpam, Crls1

Metabolites:
CDP-DG(i-15:0/i-17:0); CDP-DG(i-22:0/i-24:0); Coenzyme A; Cytidine monophosphate; Cytidine triphosphate; Dihydroxyacetone phosphate; Glycerol 3-phosphate; Hydrogen Ion; Isoheptadecanoyl-CoA; Isopentadecanoyl-CoA; LysoPA(i-15:0/0:0); NAD; NADH; PA(i-15:0/i-17:0); PG(16:0/16:0); Phosphate; Pyrophosphate; Water